One subsystem of KBase model GCF_000328705.1, a genome-scale metabolic model of Saccharothrix espanaensis DSM 44229: 9 reactions and 12 genes.
The model file names no subsystems; reactions are grouped by the subsystem or pathway that their identifiers have in BiGG, VMH, KEGG or MetaCyc, so a group may be only a fragment of its pathway.

- NADH + O2 + H+ + 3-Hydroxyphenylacetate => H2O + NAD + Homoprotocatechuate in the cytosol. 3-Hydroxyphenylacetate,NADH:oxygen oxidoreductase (3-hydroxylating) (EC 1.14.13.3, 1.14.14.9), encoded by BN6_RS26850 and BN6_RS28210 and BN6_RS18905.
- O2 + Homoprotocatechuate => H+ + 5-Carboxymethyl-2-hydroxymuconic semialdehyde in the cytosol. 3,4-Dihydroxyphenylacetate:oxygen 2,3-oxidoreductase (decyclizing) (EC 1.13.11.15), encoded by BN6_RS16580.
- H2O + NAD + 5-Carboxymethyl-2-hydroxymuconic semialdehyde => NADH + 2 H+ + 5-Carboxymethyl-2-hydroxymuconate in the cytosol. 5-carboxymethyl-2-hydroxymuconic-semialdehyde:NAD+ oxidoreductase (EC 1.1.1.312, 1.2.1.45, 1.2.1.60), encoded by BN6_RS16560.
- 5-Carboxymethyl-2-hydroxymuconate <=> 5-Carboxy-2-oxohept-3-enedioate in the cytosol. 5-Carboxymethyl-2-hydroxymuconate delta2,delta4-2-oxo,delta3-isomerase (EC 5.3.3.10), encoded by BN6_RS16575.
- H+ + 5-Carboxy-2-oxohept-3-enedioate => CO2 + 2-Hydroxyhepta-2,4-dienedioate in the cytosol. 5-Oxopent-3-ene-1,2,5-tricarboxylate carboxy-lyase (EC 4.1.1.68), encoded by BN6_RS34735.
- 2-Hydroxyhepta-2,4-dienedioate => 2-Oxohept-3-enedioate in the cytosol. rxn02885 (EC 5.3.2.M1, 5.3.3.-), encoded by BN6_RS34735.
- H+ + L-Tyrosine => CO2 + Tyramine in the cytosol. L-tyrosine carboxy-lyase (tyramine-forming) (EC 4.1.1.25, 4.1.1.28), encoded by BN6_RS11380 and BN6_RS15650 and BN6_RS32885 and BN6_RS05320.
- H2O + O2 + Tyramine => NH3 + H2O2 + 4-Hydroxyphenylacetaldehyde in the cytosol. Tyramine:oxygen oxidoreductase(deaminating)(flavin-containing) (EC 1.4.3.21, 1.4.3.4, 1.4.3.6), encoded by BN6_RS16690.
- NADH + O2 + H+ + 4-Hydroxyphenylacetate => H2O + NAD + Homoprotocatechuate in the cytosol. 4-hydroxyphenylacetate,NADH:oxygen oxidoreductase (3-hydroxylating) (EC 1.14.13.3, 1.14.14.9), encoded by BN6_RS26850 and BN6_RS28210 and BN6_RS18905.

Genes: BN6_RS34735, BN6_RS16575, BN6_RS16580, BN6_RS16560, BN6_RS26850, BN6_RS28210, BN6_RS18905, BN6_RS16690, BN6_RS11380, BN6_RS15650, BN6_RS32885, BN6_RS05320

Subsystem: Tyrosine metabolism